One subsystem of SRR9275559.asm1 (Gibbons-Lab/2021_microbiome_course_data), a genome-scale metabolic model of an organism or community that the file does not name: 3 reactions and 3 genes.
The model file names no subsystems; reactions are grouped by the subsystem or pathway that their identifiers have in BiGG, VMH, KEGG or MetaCyc, so a group may be only a fragment of its pathway.

- 2-(alpha-Hydroxyethyl)thiamine diphosphate + Pyruvate -> (S)-2-Acetolactate + Thiamine diphosphate in the cytosol. Acetolactate synthase (step 2), encoded by k141_24_55 or k141_24_56.
- (S)-2-Aceto-2-hydroxybutanoate -> (R)-3-Hydroxy-3-methyl-2-oxopentanoate in the cytosol. Ketol-acid reductoisomerase, encoded by k141_39_59.
- (R)-3-Hydroxy-3-methyl-2-oxopentanoate + H+ + NADPH -> (R)-2,3-Dihydroxy-3-methylpentanoate + NADP+ in the cytosol. Ketol-acid reductoisomerase, (R)-2,3-Dihydroxy-3-methylpentanoate forming, encoded by k141_39_59.

Genes: k141_24_55, k141_24_56, k141_39_59

Subsystem: Amino acid metabolism: Valine, Leucine and Isoleucine biosynthesis